One subsystem of AGORA2 Escherichia coli P0298942 7, a genome-scale metabolic model of Escherichia coli P0298942 7, version 2.01: 24 reactions and 35 genes.

- Acetaldehyde + CoA + NAD+ <-> Acetyl-CoA + H+ + NADH in the cytosol. acetaldehyde dehydrogenase (acetylating) (EC 1.2.1.10), encoded by ECP02989427_RS06905 or ECP02989427_RS12810. MetaNetX MNXR353.
- Acetyl-CoA + Carboxybiotin-carboxyl-carrier protein -> Holocarboxylase (biotin covalent bound to Lys residue of apoC) + Malonyl-CoA in the cytosol. Acetyl-CoA:carbon-dioxide ligase (ADP-forming) (EC 6.4.1.2), encoded by ECP02989427_RS13290 and ECP02989427_RS00875. MetaNetX MNXR48676.
- Acetyl-CoA + CO2 + Reduced ferredoxin <-> CoA + Oxidized ferredoxin + H+ + Pyruvate in the cytosol. Pyruvate-flavodoxin oxidoreductase (EC 1.2.7.-) (EC 1.2.7.1), encoded by ECP02989427_RS07670. MetaNetX MNXR84837.
- D-lactate + NAD+ <-> H+ + NADH + Pyruvate in the cytosol. D-Lactate Dehydrogenase (EC 1.1.1.28), encoded by ECP02989427_RS11560 or ECP02989427_RS07685. Rhea 16372; KEGG R00704; MetaNetX MNXR101037.
- CoA + Pyruvate -> Acetyl-CoA + Formate in the cytosol. pyruvate formate lyase (EC 2.3.1.54), encoded by (ECP02989427_RS21170 or ECP02989427_RS17025 or ECP02989427_RS04610) or (ECP02989427_RS21175 or ECP02989427_RS05030 or ECP02989427_RS04615). MetaNetX MNXR4175.
- Acetyl-CoA + phosphate <-> Acetyl phosphate + CoA in the cytosol. phosphotransacetylase (EC 2.3.1.8), encoded by ECP02989427_RS13385. MetaNetX MNXR4502.
- Acetate + ATP <-> Acetyl phosphate + ADP in the cytosol. acetate kinase (EC 2.7.2.1), encoded by ECP02989427_RS13390 or ECP02989427_RS17030. MetaNetX MNXR390.
- Acetyl phosphate + H2O -> Acetate + H+ + phosphate in the cytosol. acylphosphatase (2) (EC 3.6.1.7), encoded by ECP02989427_RS05375. MetaNetX MNXR461.
- Formate + H+ -> CO2 + Hydrogen in the cytosol. Formate-hydrogen lyase (EC 1.2.1.2, 1.12.1.2), no gene assigned. MetaNetX MNXR68996.
- H2O + Pyruvate + Ubiquinone-8 -> Acetate + CO2 + Ubiquinol-8 in the cytosol. pyruvate oxidase (EC 1.2.2.2), encoded by ECP02989427_RS04865. MetaNetX MNXR55841.
- CO2 + NADH + Succinyl-CoA -> 2-Oxoglutarate + CoA + NAD+ in the cytosol. 2-Oxogluterate synthase (EC 1.2.4.2, 1.8.1.4, 2.3.1.61), encoded by ECP02989427_RS03880 or ECP02989427_RS03885. MetaNetX MNXR595.
- D-Glyceraldehyde + H+ + NADH <-> Glycerol + NAD+ in the cytosol. alcohol dehydrogenase (glycerol) (EC 1.1.1.1), encoded by ECP02989427_RS06905 or ECP02989427_RS19210 or ECP02989427_RS22890 or ECP02989427_RS01590 or ECP02989427_RS08180. MetaNetX MNXR68334.
- H2O + (S)-lactaldehyde + NAD+ -> 2 H+ + L-lactate + NADH in the cytosol. Lactaldehyde Dehydrogenase (EC 1.2.1.22), encoded by ECP02989427_RS19205 or ECP02989427_RS07855. Rhea 14280; KEGG R01446; MetaNetX MNXR101018.
- 2 Ferricytochrome c + L-lactate -> 2 Ferrocytochrome C + 2 H+ + Pyruvate in the cytosol. L-Lactate dehydrogenase, irreversible, encoded by ECP02989427_RS19335.
- L-lactate + Ubiquinone-8 -> Pyruvate + Ubiquinol-8 in the cytosol. L-Lactate dehydrogenase (ubiquinone) (EC 1.1.2.3), encoded by ECP02989427_RS19335. MetaNetX MNXR55668.
- L-lactate + Menaquinone 8 -> Menaquinol 8 + Pyruvate in the cytosol. L-Lactate dehydrogenase (menaquinone) (EC 1.1.2.3), encoded by ECP02989427_RS19335. MetaNetX MNXR69304.
- L-malate + NADP+ -> CO2 + NADPH + Pyruvate in the cytosol. Malic Enzyme (NADP) (EC 1.1.1.40), encoded by ECP02989427_RS12850. Rhea 18256; KEGG R00216; MetaNetX MNXR101443.
- H+ + Oxaloacetate + phosphate <-> CO2 + H2O + Phosphoenolpyruvate in the cytosol. phosphoenolpyruvate carboxylase, reversible (EC 4.1.1.31), encoded by ECP02989427_RS21210. MetaNetX MNXR4381.
- glycerone + Phosphoenolpyruvate -> Dihydroxyacetone phosphate + Pyruvate in the cytosol. Dihydroxyacetone phosphotransferase (EC 2.7.1.121), encoded by ECP02989427_RS06685 or ECP02989427_RS06685 or ECP02989427_RS06685 or ECP02989427_RS06690 or ECP02989427_RS06685 or ECP02989427_RS06695. MetaNetX MNXR1539.
- Dihydroxyacetone phosphate -> methylglyoxal + phosphate in the cytosol. Methylglyoxal Synthase (EC 4.2.3.3), encoded by ECP02989427_RS05345. Rhea 17940; KEGG R01016; MetaNetX MNXR101551.
- Reduced glutathione + methylglyoxal -> (R)-S-lactoylglutathionate(1-) in the cytosol. Lactoylglutathione Lyase (EC 4.4.1.5), encoded by ECP02989427_RS08950. Rhea 19072; KEGG R02530; MetaNetX MNXR100355.
- H2O + (R)-S-lactoylglutathionate(1-) -> Reduced glutathione + H+ + D-lactate in the cytosol. Hydroxyacylglutathione Hydrolase (EC 3.1.2.6), encoded by ECP02989427_RS01005. Rhea 25248; KEGG R01736; MetaNetX MNXR100353.
- 2 Ferricytochrome c + D-lactate -> 2 Ferrocytochrome C + 2 H+ + Pyruvate in the cytosol. D-Lactate dehydrogenase irreversible (EC 1.1.2.4, 1.1.2.5), encoded by ECP02989427_RS11560 or ECP02989427_RS07685. MetaNetX MNXR68632.
- D-lactate + Ubiquinone-8 -> Pyruvate + Ubiquinol-8 in the cytosol. D-lactate dehydrogenase (EC 1.1.2.4), encoded by ECP02989427_RS11560 or ECP02989427_RS07685. MetaNetX MNXR69308.

Genes: ECP02989427_RS06905, ECP02989427_RS12810, ECP02989427_RS13290, ECP02989427_RS00875, ECP02989427_RS13390, ECP02989427_RS17030, ECP02989427_RS05375, ECP02989427_RS03880, ECP02989427_RS03885, ECP02989427_RS19210, ECP02989427_RS22890, ECP02989427_RS01590, ECP02989427_RS08180, ECP02989427_RS06685, ECP02989427_RS06690, ECP02989427_RS06695, ECP02989427_RS11560, ECP02989427_RS07685, ECP02989427_RS01005, ECP02989427_RS19205, ECP02989427_RS07855, ECP02989427_RS08950, ECP02989427_RS19335, ECP02989427_RS12850, ECP02989427_RS05345, ECP02989427_RS21170, ECP02989427_RS17025, ECP02989427_RS04610, ECP02989427_RS21175, ECP02989427_RS05030, ECP02989427_RS04615, ECP02989427_RS07670, ECP02989427_RS04865, ECP02989427_RS21210, ECP02989427_RS13385

Subsystem: Pyruvate metabolism